Organism: Saccharomyces cerevisiae S288C
Source: YMDB

Reactions of these enzymes among the pathway's metabolites:
1. PA(10:0/12:0) + Hydrogen Ion + Cytidine triphosphate => Pyrophosphate + CDP-DG(10:0/12:0); enzyme: Phosphatidate cytidylyltransferase (CDS1), Phosphatidate cytidylyltransferase, mitochondrial (TAM41)
2. CDP-DG(10:0/12:0) + Glycerol 3-phosphate => PGP(16:0/16:0) + Hydrogen Ion + Cytidine monophosphate; enzyme: CDP-diacylglycerol--glycerol-3-phosphate 3-phosphatidyltransferase (PGS1)
3. PGP(16:0/16:0) + water => phosphate + PG(16:0/16:0); enzyme: Phosphatidylglycerophosphatase GEP4, mitochondrial (GEP4)
4. PG(16:0/16:0) + CDP-DG(22:1(9Z)/26:1(11Z)) => Cytidine monophosphate + Hydrogen Ion + CL(10:0/12:0/22:1(9Z)/26:1(11Z)); enzyme: Cardiolipin synthase (CRD1)
5. CL(10:0/12:0/22:1(9Z)/26:1(11Z)) => 1-MLCL(0:0/16:0/16:0/16:0); enzyme: Cld1p (N1P9W4)
6. 2-MLCL(16:0/16:0/16:0/0:0) => CL(10:0/12:0/22:1(9Z)/26:1(11Z)); enzyme: Taz1p (N1NWI7)

Proteins:
Probable 1-acyl-sn-glycerol-3-phosphate acyltransferase (SLC1, YDL052C, P33333); Glycerol-3-phosphate O-acyltransferase 1 (GPT1, YBL011W, P32784); Glycerol-3-phosphate O-acyltransferase 2 (GPT2, YKR067W, P36148); Lysophospholipid acyltransferase (ALE1, YOR175C, Q08548); CDP-diacylglycerol--glycerol-3-phosphate 3-phosphatidyltransferase (PGS1, YCL004W, P25578); Phosphatidate cytidylyltransferase (CDS1, YBR029C, P38221); Cardiolipin synthase (CRD1, YDL142C, Q07560); Lipase 5 (TGL5, YOR081C, Q12043); Lipase 4 (TGL4, YKR089C, P36165); Phosphatidylglycerophosphatase GEP4, mitochondrial (GEP4, YHR100C, P38812); Taz1p (N1NWI7); Cld1p (N1P9W4); Mitochondrial distribution and morphology protein 35 (MDM35, YKL053C-A, O60200); Mitochondrial distribution and morphology protein 10 (MDM10, YAL010C, P18409); Maintenance of mitochondrial morphology protein 1 (MMM1, YLL006W, P41800); Mitochondrial distribution and morphology protein 34 (MDM34, YGL219C, P53083); Phosphatidate cytidylyltransferase, mitochondrial (TAM41, YGR046W, P53230); Protein UPS1, mitochondrial (UPS1, YLR193C, Q05776); Lysophosphatidic acid:oleoyl-CoA acyltransferase 1 (LOA1, YPR139C, Q06508); Mitochondrial distribution and morphology protein 12 (MDM12, YOL009C, Q92328)

Metabolites:
Coenzyme A; Glycerol 3-phosphate; Pyrophosphate; LPA(16:0/0:0); Cytidine triphosphate; Palmityl-CoA; Dihydroxyacetone phosphate; Cytidine monophosphate; NADPH; NADP; hexadec-2-enoyl-CoA; palmitoyl-CoA; hydron; water; phosphate; PA(16:0/16:1(9Z)); CL(10:0/12:0/22:1(9Z)/26:1(11Z)); 1-MLCL(0:0/16:0/16:0/16:0); 2-MLCL(16:0/16:0/16:0/0:0); CDP-DG(10:0/12:0); CDP-DG(22:1(9Z)/26:1(11Z)); PA(10:0/12:0); PGP(16:0/16:0); PG(16:0/16:0); Glycerone phosphate

Pathway: Cardiolipin Biosynthesis CL(10:0/12:0/22:1(9Z)/26:1(11Z)) (PW003971)